KBase model GCF_000013285.1: Porphyrin and chlorophyll metabolism
Organism: Clostridium perfringens ATCC 13124
31 reactions and 20 genes.
The model file names no subsystems; reactions are grouped by the subsystem or pathway that their identifiers have in BiGG, VMH, KEGG or MetaCyc, so a group may be only a fragment of its pathway.

1. S-Adenosyl-L-methionine:precorrin-4 C20-methyltransferase, EC 2.1.1.130
   S-Adenosyl-L-methionine + Precorrin 2 <-> S-Adenosyl-homocysteine + H+ + Precorrin 3A  (cytosol)
   Genes: CPF_RS06975

2. cobalt-precorrin-4 methyltransferase, EC 2.1.1.133
   S-Adenosyl-L-methionine + Cobalt-precorrin 4 <-> S-Adenosyl-homocysteine + H+ + Cobalt-precorrin 5  (cytosol)
   Genes: CPF_RS06970

3. S-adenosyl-L-methionine:precorrin-4 C11 methyltransferase, EC 2.1.1.133
   S-Adenosyl-L-methionine + Precorrin 4 <-> S-Adenosyl-homocysteine + H+ + Precorrin 5  (cytosol)
   Genes: CPF_RS06970

4. S-Adenosyl-L-methionine:precorrin-3B C17-methyltransferase, EC 2.1.1.131
   S-Adenosyl-L-methionine + Precorrin 3B <-> S-Adenosyl-homocysteine + 2 H+ + Precorrin 4  (cytosol)
   Genes: CPF_RS06960

5. precorrin-3B C17-methyltransferase, EC 2.1.1.131
   S-Adenosyl-L-methionine + Cobalt-precorrin 3 <-> S-Adenosyl-homocysteine + Cobalt-precorrin 4  (cytosol)
   Genes: CPF_RS06960

6. ATP:cob(I)yrinic acid-a,c-diamide Cobeta-adenosyltransferase, EC 2.5.1.17
   ATP + H+ + Cob(I)yrinate diamide <-> Triphosphate + Adenosyl cobyrinate diamide  (cytosol)
   Genes: CPF_RS10530

7. ATP:cobinamide Cobeta-adenosyltransferase, EC 2.5.1.17
   ATP + H+ + Cobinamide <-> Triphosphate + Adenosyl cobinamide  (cytosol)
   Genes: CPF_RS10530

8. Adenosyl cobinamide kinase, EC 2.7.1.156
   ATP + Adenosyl cobinamide <-> ADP + H+ + Adenosyl cobinamide phosphate  (cytosol)
   Genes: CPF_RS06300

9. adenosylcobyric acid:(R)-1-aminopropan-2-yl phosphate ligase, EC 6.3.1.10
   ATP + (R)-1-Aminopropan-2-yl phosphate + Adenosylcobyric acid <-> ADP + Phosphate + H+ + Adenosyl cobinamide phosphate  (cytosol)
   Genes: CPF_RS06320

10. Adenosyl cobinamide phosphate guanyltransferase, EC 2.7.7.62
   GTP + Adenosyl cobinamide phosphate <-> PPi + H+ + Adenosylcobinamide-GDP  (cytosol)
   Genes: CPF_RS06300

11. Adenosylcobalamin 5'-phosphate synthase, EC 2.7.8.26
   alpha-Ribazole + Adenosylcobinamide-GDP <-> H+ + GMP + Calomide  (cytosol)
   Genes: CPF_RS06305

12. rxn04413, EC 2.7.1.156
   GTP + Adenosyl cobinamide <-> GDP + H+ + Adenosyl cobinamide phosphate  (cytosol)
   Genes: CPF_RS06300

13. adenosylcobyric acid:(R)-1-aminopropan-2-ol ligase (ADP-forming), EC 6.3.1.10
   ATP + 1-Aminopropan-2-ol + Adenosylcobyric acid <-> ADP + Phosphate + H+ + Adenosyl cobinamide  (cytosol)
   Genes: CPF_RS06320

14. adenosylcobyric acid synthase (glutamine-hydrolysing), EC 6.3.5.10
   4 H2O + 4 ATP + 4 L-Glutamine + Adenosyl cobyrinate diamide <-> 4 ADP + 4 Phosphate + 4 L-Glutamate + 4 H+ + Adenosylcobyric acid  (cytosol)
   Genes: CPF_RS06350

15. L-Glutamate:tRNA(Glu) ligase (AMP-forming), EC 6.1.1.17, 6.1.1.24
   ATP + L-Glutamate + tRNA-Glu -> PPi + AMP + H+ + L-Glutamyl-tRNA-Glu  (cytosol)
   Genes: CPF_RS06125

16. L-glutamate-semialdehyde: NADP+ oxidoreductase(L-glutamyl-tRNA(Glu)-forming), EC 1.2.1.70
   NADPH + H+ + L-Glutamyl-tRNA-Glu <-> NADP + L-Glutamate1-semialdehyde + tRNA-Glu  (cytosol)
   Genes: CPF_RS08210

17. (S)-4-Amino-5-oxopentanoate 4,5-aminomutase, EC 5.4.3.8
   5-Aminolevulinate <-> L-Glutamate1-semialdehyde  (cytosol)
   Genes: CPF_RS08185

18. 5-aminolevulinate hydro-lyase (adding 5-aminolevulinate and cyclizing; porphobilinogen-forming), EC 4.2.1.24
   2 5-Aminolevulinate -> 2 H2O + H+ + Porphobilinogen  (cytosol)
   Genes: CPF_RS08190

19. porphobilinogen:(4-[2-carboxyethyl]-3-[carboxymethyl]pyrrol-2-yl)methyltransferase (hydrolysing), EC 2.5.1.61, 4.3.1.8
   H2O + 4 Porphobilinogen -> 4 NH3 + Hydroxymethylbilane  (cytosol)
   Genes: CPF_RS08200

20. Hydroxymethylbilane hydro-lyase(cyclizing), EC 4.2.1.75
   Hydroxymethylbilane <-> H2O + UroporphyrinogenIII  (cytosol)
   Genes: CPF_RS08195

21. Uroporphyrinogen-III carboxy-lyase, EC 4.1.1.37
   4 H+ + UroporphyrinogenIII -> 4 CO2 + CoproporphyrinogenIII  (cytosol)

22. Coproporphyrinogen:oxygen oxidoreductase(decarboxylating), EC 1.3.3.3
   O2 + 2 H+ + CoproporphyrinogenIII <-> 2 H2O + 2 CO2 + ProtoporphyrinogenIX  (cytosol)
   Genes: CPF_RS11165

23. L-threonine-O-3-phosphate carboxy-lyase, EC 4.1.1.81
   H+ + L-Threonine phosphate -> CO2 + (R)-1-Aminopropan-2-yl phosphate  (cytosol)
   Genes: CPF_RS06325

24. precorrin-8X methylmutase, EC 5.4.1.2, 5.4.99.60
   2 H+ + Cobalt-precorrin 8 <-> Cobyrinate  (cytosol)
   Genes: CPF_RS06995

25. Nicotinate-nucleotide:dimethylbenzimidazole phospho-D-ribosyltransferase, EC 2.4.2.21
   Nicotinate ribonucleotide + Dimethylbenzimidazole <-> H+ + Niacin + alpha-Ribazole 5'-phosphate  (cytosol)
   Genes: CPF_RS06295

26. alpha-ribazole 5-phosphate phosphatase, EC 3.1.3.73
   H2O + alpha-Ribazole 5'-phosphate -> Phosphate + alpha-Ribazole  (cytosol)

27. S-Adenosyl-L-methionine:uroporphyrin-III C-methyltransferase, EC 4.99.1.4
   2 H+ + Siroheme <-> Sirohydrochlorin + Fe2+  (cytosol)
   Genes: CPF_RS08205 and CPF_RS07000

28. sirohydrochlorin cobalt-lyase, EC 4.99.1.3
   Co2+ + Sirohydrochlorin <-> 2 H+ + Cobalt-precorrin 2  (cytosol)
   Genes: CPF_RS07000

29. protoheme ferro-lyase (protoporphyrin-forming), EC 4.99.1.1
   Protoporphyrin + Fe2+ -> Heme + 2 H+  (cytosol)

30. Precorrin 8X 11,12-methylmutase, EC 5.4.1.2, 5.4.99.61
   3 H+ + Precorrin 8 <-> Hydrogenobyrinate  (cytosol)
   Genes: CPF_RS06995

31. S-Adenosyl-L-methionine:uroporphyrin-III C-methyltransferase, EC 1.3.1.76
   NAD + Precorrin 2 -> NADH + 2 H+ + Sirohydrochlorin  (cytosol)